Sulfur metabolism in Bacteroides ovatus ATCC 8483
Subsystem of M_Bacteroides_ovatus_ATCC_8483 (IdunBurgos/SteadierCom-Case-Studies), a genome-scale metabolic model of Bacteroides ovatus ATCC 8483. It holds 3 reactions and 1 gene.
The model file names no subsystems; reactions are grouped by the subsystem or pathway that their identifiers have in BiGG, VMH, KEGG or MetaCyc, so a group may be only a fragment of its pathway.

1. AMP,sulfite:(FAD) oxidoreductase, irreversible
   AMP + FAD + 2 H+ + Sulfite -> 5-adenylyl sulfate(2-) + FADH2  (cytoplasm)

2. sulfite reductase (NADPH2), EC 1.8.1.2
   5 H+ + 3 NADPH + Sulfite -> 3 H2O + Hydrogen sulfide + 3 NADP+  (cytoplasm)

3. Thioredoxin reductase (EC 1.8.1.9)
   H+ + NADPH + Oxidized thioredoxin <-> NADP+ + Reduced thioredoxin  (cytoplasm)
   Genes: 411476.11.peg.4370